Omega-6 fatty acid metabolism in an organism or community that the file does not name
Subsystem of workspaceFinalTests12thSep (franciscozorrilla/Chalmers-iGEM2018), a genome-scale metabolic model of an organism or community that the file does not name. It holds 47 reactions.

- H+ + linoleoyl-CoA + NADPH + O2 -> gamma-linolenoyl-CoA + 2 H2O + NADP+ in the system. Linoleoyl Coenzyme A, Ferrocytochrome B5:Oxygen Oxidoreductase (6, 7 Cis-Dehydrogenating) (EC 1.14.19.3), no gene assigned.
- gamma-linolenoyl-CoA + malonyl-CoA -> 3-oxo-dihomo-gamma-linolenoyl-CoA + CO2 + CoA in the system. HMR_2371 (EC 2.3.1.199), no gene assigned.
- 3-oxo-dihomo-gamma-linolenoyl-CoA + H+ + NADPH -> 3(S)-hydroxy-dihomo-gamma-linolenoyl-CoA + NADP+ in the system. HMR 2374, no gene assigned.
- 3(S)-hydroxy-dihomo-gamma-linolenoyl-CoA -> H2O + trans-2-cis,cis,cis-8,11,14-eicosatetraenoyl-CoA in the system. HMR 2376, no gene assigned.
- H+ + NADPH + trans-2-cis,cis,cis-8,11,14-eicosatetraenoyl-CoA -> dihomo-gamma-linolenoyl-CoA + NADP+ in the system. HMR_2378 (EC 1.3.1.93), no gene assigned.
- dihomo-gamma-linolenoyl-CoA + H+ + NADPH + O2 -> arachidonyl-CoA + 2 H2O + NADP+ in the system. HMR 2380 (EC 1.14.19.-), no gene assigned.
- arachidonyl-CoA + malonyl-CoA -> 3-oxo-docosa-7,10,13,16-all-cis-tetraenoyl-CoA + CO2 + CoA in the system. HMR_2383 (EC 2.3.1.199), no gene assigned.
- 3-oxo-docosa-7,10,13,16-all-cis-tetraenoyl-CoA + H+ + NADPH -> 3(S)-hydroxy-docosa-7,10,13,16-all-cis-tetraenoyl-CoA + NADP+ in the system. HMR_2387 (EC 1.1.1.330), no gene assigned.
- 3(S)-hydroxy-docosa-7,10,13,16-all-cis-tetraenoyl-CoA -> (2E,7Z,10Z,13Z,16Z)-docosapentaenoyl-CoA + H2O in the system. HMR_2389 (EC 4.2.1.134), no gene assigned.
- arachidonyl-CoA + FAD -> 2-trans-cis,cis,cis,cis-4,8,11,14-eicosapentaenoyl-CoA + FADH2 in the system. HMR_3444 (EC 1.3.8.7, 1.3.8.8, 1.3.8.9), no gene assigned.
- 2-trans-cis,cis,cis,cis-4,8,11,14-eicosapentaenoyl-CoA + H+ + NADPH -> NADP+ + trans-3-cis-8,11,14-eicosatetraenoyl-CoA in the system. 2, 4-Dienoyl Coenzyme A Reductase (NADPH) (EC 1.3.1.34), no gene assigned.
- trans-3-cis-8,11,14-eicosatetraenoyl-CoA -> trans-2-cis,cis,cis-8,11,14-eicosatetraenoyl-CoA in the system. Dodecenoyl Coenzyme A Isomerase (EC 5.3.3.8), no gene assigned.
- H2O + trans-2-cis,cis,cis-8,11,14-eicosatetraenoyl-CoA -> 3(S)-hydroxy-dihomo-gamma-linolenoyl-CoA in the system. Enoyl Coenzyme A Hydratase (EC 4.2.1.17), no gene assigned.
- 3(S)-hydroxy-dihomo-gamma-linolenoyl-CoA + NAD+ -> 3-oxo-dihomo-gamma-linolenoyl-CoA + H+ + NADH in the system. 3-Hydroxyacyl Coenzyme A Dehydrogenase (EC 1.1.1.211, 1.1.1.35), no gene assigned.
- 3-oxo-dihomo-gamma-linolenoyl-CoA + CoA -> acetyl-CoA + gamma-linolenoyl-CoA in the system. Acetyl Coenzyme A C-Acyltransferase (EC 1.1.1.211, 2.3.1.16), no gene assigned.
- (4Z,7Z,10Z)-hexadecatrienoyl-CoA + acetyl-CoA <-> 3-oxo-(6Z,9Z,12Z)-octadecatrienoyl-CoA + CoA in the system. Acetyl Coenzyme A C-Acyltransferase (EC 1.1.1.211, 2.3.1.16), no gene assigned.
- FAD + gamma-linolenoyl-CoA -> (2E,6Z,9Z,12Z)-octadecatetraenoyl-CoA + FADH2 in the system. Medium-Chain Acyl Coenzyme A Dehydrogenase (EC 1.3.8.7, 1.3.8.8, 1.3.8.9), no gene assigned.
- (2E,6Z,9Z,12Z)-octadecatetraenoyl-CoA + H2O -> 3(S)-hydroxy-(6Z,9Z,12Z)-octadecatrienoyl-CoA in the system. Enoyl Coenzyme A Hydratase (EC 4.2.1.17), no gene assigned.
- 3(S)-hydroxy-(6Z,9Z,12Z)-octadecatrienoyl-CoA + NAD+ -> 3-oxo-(6Z,9Z,12Z)-octadecatrienoyl-CoA + H+ + NADH in the system. 3-Hydroxyacyl Coenzyme A Dehydrogenase (EC 1.1.1.211, 1.1.1.35), no gene assigned.
- gamma-linolenoyl-CoA + O2 -> (2E,6Z,9Z,12Z)-octadecatetraenoyl-CoA + H2O2 in the system. HMR_3466 (EC 1.3.3.6), no gene assigned.
- arachidonyl-CoA + O2 -> 2-trans-cis,cis,cis,cis-4,8,11,14-eicosapentaenoyl-CoA + H2O2 in the system. HMR_3459 (EC 1.3.3.6), no gene assigned.
- dihomo-gamma-linolenoyl-CoA + malonyl-CoA -> 3-oxo-docosa-cis,cis,cis-10,13,16-trienoyl-CoA + CO2 + CoA in the system. HMR_2415 (EC 2.3.1.199), no gene assigned.
- 3-oxo-docosa-cis,cis,cis-10,13,16-trienoyl-CoA + H+ + NADPH -> 3(S)-hydroxy-10,13,16-all-cis-docosatrienoyl-CoA + NADP+ in the system. HMR_2417 (EC 1.1.1.330), no gene assigned.
- 3(S)-hydroxy-10,13,16-all-cis-docosatrienoyl-CoA -> H2O + trans,cis,cis,cis-2,10,13,16-docosatetraenoyl-CoA in the system. HMR_2419 (EC 4.2.1.134), no gene assigned.
- H+ + NADPH + trans,cis,cis,cis-2,10,13,16-docosatetraenoyl-CoA -> 10,13,16-docosatrienoyl-CoA + NADP+ in the system. HMR_2421 (EC 1.3.1.93), no gene assigned.
- dihomo-gamma-linolenoyl-CoA + FAD -> FADH2 + trans-2-cis,cis,cis-8,11,14-eicosatetraenoyl-CoA in the system. Medium-Chain Acyl Coenzyme A Dehydrogenase (EC 1.3.8.7, 1.3.8.8, 1.3.8.9), no gene assigned.
- (7Z,10Z,13Z,16Z)-docosatetraenoyl-CoA + malonyl-CoA -> 3-oxo-tetracosa-9,12,15,18-all-cis-tetraenoyl-CoA + CO2 + CoA in the system. Very-Long-Chain 3-Oxoacyl Coenzyme A Synthase (EC 2.3.1.199), no gene assigned.
- 3-oxo-tetracosa-9,12,15,18-all-cis-tetraenoyl-CoA + H+ + NADPH -> 3(S)-hydroxy-tetracosa-12,15,18,21-all-cis-tetraenoyl-CoA + NADP+ in the system. HMR_2397 (EC 1.1.1.330), no gene assigned.
- 3(S)-hydroxy-tetracosa-12,15,18,21-all-cis-tetraenoyl-CoA -> 2-trans-9,12,15,18-all-cis-tetracosapentaenoyl-CoA + H2O in the system. HMR_2399 (EC 4.2.1.134), no gene assigned.
- 2-trans-9,12,15,18-all-cis-tetracosapentaenoyl-CoA + H+ + NADPH -> (9Z,12Z,15Z,18Z)-tetracosatetraenoyl-CoA + NADP+ in the system. HMR_2401 (EC 1.3.1.93), no gene assigned.
- (9Z,12Z,15Z,18Z)-tetracosatetraenoyl-CoA + H+ + NADPH + O2 -> (6Z,9Z,12Z,15Z,18Z)-tetracosapentaenoyl-CoA + 2 H2O + NADP+ in the system. HMR 2403, no gene assigned.
- (6Z,9Z,12Z,15Z,18Z)-tetracosapentaenoyl-CoA + O2 -> H2O2 + trans-2-all-cis-6,9,12,15,18-tetracosahexaenoyl-CoA in the system. HMR_2408 (EC 1.3.3.6), no gene assigned.
- H2O + trans-2-all-cis-6,9,12,15,18-tetracosahexaenoyl-CoA -> 3(S)-hydroxy-tetracosa-6,9,12,15,18-all-cis-pentaenoyl-CoA in the system. HMR_2409 (EC 4.2.1.17), no gene assigned.
- 3(S)-hydroxy-tetracosa-6,9,12,15,18-all-cis-pentaenoyl-CoA + NAD+ -> 3-oxo-all-cis-6,9,12,15,18-tetracosapentaenoyl-CoA + H+ + NADH in the system. HMR_2410 (EC 1.1.1.35, 1.1.1.211), no gene assigned.
- 3-oxo-all-cis-6,9,12,15,18-tetracosapentaenoyl-CoA + CoA -> (4Z,7Z,10Z,13Z,16Z)-docosapentaenoyl-CoA + acetyl-CoA in the system. HMR_2411 (EC 2.3.1.16), no gene assigned.
- linoleoyl-CoA + malonyl-CoA -> 3-oxoeicosa-cis,cis-11,14-dienoyl-CoA + CO2 + CoA in the system. HMR_2423 (EC 2.3.1.199), no gene assigned.
- 3-oxoeicosa-cis,cis-11,14-dienoyl-CoA + H+ + NADPH -> (3S)-hydroxy-eicosa-cis,cis-11,14-dienoyl-CoA + NADP+ in the system. HMR_2426 (EC 1.1.1.330), no gene assigned.
- (3S)-hydroxy-eicosa-cis,cis-11,14-dienoyl-CoA -> H2O + trans,cis,cis-2,11,14-eicosatrienoyl-CoA in the system. HMR_2428 (EC 4.2.1.134), no gene assigned.
- H+ + NADPH + trans,cis,cis-2,11,14-eicosatrienoyl-CoA -> (11Z,14Z)-eicosadienoyl-CoA + NADP+ in the system. HMR_2430 (EC 1.3.1.93), no gene assigned.
- (11Z,14Z)-eicosadienoyl-CoA + malonyl-CoA -> 3-oxodocasa-cis,cis-13,16-dienoyl-CoA + CO2 + CoA in the system. Very-Long-Chain 3-Oxoacyl Coenzyme A Synthase (EC 2.3.1.199), no gene assigned.
- 3-oxodocasa-cis,cis-13,16-dienoyl-CoA + H+ + NADPH -> (3S)-hydroxy-docasa-cis,cis-13,16-dienoyl-CoA + NADP+ in the system. Very-Long-Chain 3-Oxoacyl Coenzyme A Reductase (EC 1.1.1.330), no gene assigned.
- (3S)-hydroxy-docasa-cis,cis-13,16-dienoyl-CoA -> H2O + trans,cis,cis-2,13,16-docasatrienoyl-CoA in the system. Very-Long-Chain (3R)-3-Hydroxyacyl Coenzyme A Dehydratase (EC 4.2.1.134), no gene assigned.
- H+ + NADPH + trans,cis,cis-2,13,16-docasatrienoyl-CoA -> (13Z,16Z)-docosadienoyl-CoA + NADP+ in the system. Very-Long-Chain Enoyl Coenzyme A Reductase (EC 1.3.1.93), no gene assigned.
- (4Z,7Z,10Z)-hexadecatrienoyl-CoA + O2 -> (2E,4Z,7Z,10Z)-hexadecatetraenoyl-CoA + H2O2 in the system. Medium-Chain Acyl Coenzyme A Dehydrogenase (EC 1.3.3.6, 1.3.8.7, 1.3.8.8, 1.3.8.9), no gene assigned.
- (2E,4Z,7Z,10Z)-hexadecatetraenoyl-CoA + H+ + NADPH -> (3Z,7Z,10Z)-hexadecatrienoyl-CoA + NADP+ in the system. 2, 4-Dienoyl Coenzyme A Reductase (NADPH) (EC 1.3.1.34), no gene assigned.
- (3Z,7Z,10Z)-hexadecatrienoyl-CoA -> trans,cis,cis-2,7,10-hexadecatrienoyl-CoA in the system. HMR_3458 (EC 5.3.3.8), no gene assigned.
- (7Z,10Z,13Z,16Z)-docosatetraenoyl-CoA + H+ + NADPH + O2 -> (4Z,7Z,10Z,13Z,16Z)-docosapentaenoyl-CoA + 2 H2O + NADP+ in the system. HMR 2393, no gene assigned.